Lightreactions in Arabidopsis thaliana
Subsystem of Model Exported from COBRA Toolbox (emilpaulitz/PCM), a genome-scale metabolic model of Arabidopsis thaliana. It holds 7 reactions and 136 genes.

- H2O, water + Adenosine 5-triphosphate → Adenosine 5-diphosphate + Orthophosphate + H+, proton in the chloroplast. ATP phosphohydrolase (EC 3.6.1.5, 3.6.1.8, 3.6.1.15, 3.6.1.-, 7.1.2.2), encoded by (lcl_NC_050096.1_prot_XP_020399895.1_7591 or lcl_NC_050104.1_prot_NP_001336742.1_975) and (lcl_NC_050096.1_prot_XP_020399895.1_7591 or lcl_NC_050098.1_prot_NP_001104851.1_2802 or lcl_NC_050103.1_prot_NP_001149023.2_3840 or lcl_NC_050104.1_prot_NP_001336742.1_975).
- Adenosine 5-diphosphate [chloroplast] + Orthophosphate [chloroplast] + 4 H+, proton [thylakoidLumen] ⇌ H2O, water [chloroplast] + Adenosine 5-triphosphate [chloroplast] + 3 H+, proton [chloroplast]. ATPase_h (EC 3.6.3.14), encoded by (lcl_NC_001666.2_prot_NP_043022.1_20 or lcl_NW_023366969.1_prot_XP_035819665.1_6 or lcl_NW_023367035.1_prot_XP_035819716.1_2 or lcl_NW_023367379.1_prot_XP_035819882.1_6) and atpF and lcl_NC_001666.2_prot_NP_043020.1_18 and (lcl_NC_001666.2_prot_NP_043019.1_17 or lcl_NW_023366720.1_prot_XP_035819504.1_5 or lcl_NW_023366753.1_prot_XP_035819521.1_7 or lcl_NW_023366969.1_prot_XP_035819669.1_7 or lcl_NW_023366970.1_prot_XP_035819676.1_6 or lcl_NW_023366970.1_prot_XP_035819685.1_14 or lcl_NW_023367035.1_prot_XP_035819717.1_3 or lcl_NW_023367280.1_prot_XP_035819850.1_5 or lcl_NW_023367379.1_prot_XP_035819886.1_7) and atpE and (lcl_NC_001666.2_prot_NP_043032.1_30 or lcl_NC_050096.1_prot_XP_035820117.1_5078 or lcl_NC_050096.1_prot_XP_035820119.1_5080 or lcl_NC_050097.1_prot_XP_035821352.1_5057 or lcl_NW_023366720.1_prot_XP_035819502.1_2 or lcl_NW_023366795.1_prot_XP_035819556.1_9 or lcl_NW_023366875.1_prot_XP_035819607.1_4 or lcl_NW_023366939.1_prot_XP_035819635.1_3 or lcl_NW_023366959.1_prot_XP_035819653.1_4 or lcl_NW_023366959.1_prot_XP_035819658.1_7 or lcl_NW_023366969.1_prot_XP_035819666.1_3 or lcl_NW_023366970.1_prot_XP_035819672.1_3 or lcl_NW_023366970.1_prot_XP_035819681.1_10 or lcl_NW_023367091.1_prot_XP_035819746.1_7). Rhea 13065, 13066; KEGG R00086; MetaNetX MNXR153054.
- 2 H2O, water [chloroplast] + 4 H+, proton [chloroplast] + 4 Photon [chloroplast] + 2 Plastoquinone-9 [chloroplast] → O2, oxygen [chloroplast] + 2 Plastoquinol-9 [chloroplast] + 4 H+, proton [thylakoidLumen]. photosystem II (EC 1.10.3.9), encoded by ((lcl_NC_001666.2_prot_NP_043004.1_2 or lcl_NW_023366717.1_prot_XP_035819497.1_3 or lcl_NW_023366795.1_prot_XP_035819550.1_1 or lcl_NW_023366795.1_prot_XP_035819554.1_4 or lcl_NW_023367091.1_prot_XP_035819748.1_1 or lcl_NW_023367280.1_prot_XP_035819849.1_2 or lcl_NW_023367379.1_prot_XP_035819883.1_11) and psbK and lcl_NC_001666.2_prot_NP_043008.1_6 and lcl_NC_001666.2_prot_NP_043013.1_11 and (lcl_NC_001666.2_prot_NP_043009.1_7 or lcl_NW_023367091.1_prot_XP_035819749.1_11 or lcl_NW_023367379.1_prot_XP_035819884.1_10) and lcl_NC_001666.2_prot_NP_043010.1_8 and lcl_NC_001666.2_prot_NP_043011.1_9 and lcl_NC_001666.2_prot_NP_043038.1_36 and lcl_NC_001666.2_prot_NP_043039.1_37 and lcl_NC_001666.2_prot_NP_043040.1_38 and lcl_NC_001666.2_prot_NP_043041.1_39 and (lcl_NC_001666.2_prot_NP_043049.1_47 or lcl_NW_023367028.1_prot_XP_035819709.1_1 or lcl_NW_023367028.1_prot_XP_035819710.1_2 or lcl_NW_023367028.1_prot_XP_035819711.1_3 or lcl_NW_023367379.1_prot_XP_035819875.1_1 or lcl_NW_023367379.1_prot_XP_035819876.1_2 or lcl_NW_023367379.1_prot_XP_035819877.1_3) and lcl_NC_001666.2_prot_NP_043050.1_48 and lcl_NC_001666.2_prot_NP_043051.1_49 and lcl_NC_001666.2_prot_NP_043052.1_50 and PSBP-1 and lcl_NC_050098.1_prot_NP_001105228.2_3532 and PSBY and PSBR and PSBX and PSBW and PSBTN and PSBO2 and PSBQ-2) or ((lcl_NC_001666.2_prot_NP_043004.1_2 or lcl_NW_023366717.1_prot_XP_035819497.1_3 or lcl_NW_023366795.1_prot_XP_035819550.1_1 or lcl_NW_023366795.1_prot_XP_035819554.1_4 or lcl_NW_023367091.1_prot_XP_035819748.1_1 or lcl_NW_023367280.1_prot_XP_035819849.1_2 or lcl_NW_023367379.1_prot_XP_035819883.1_11) and psbK and lcl_NC_001666.2_prot_NP_043008.1_6 and lcl_NC_001666.2_prot_NP_043013.1_11 and (lcl_NC_001666.2_prot_NP_043009.1_7 or lcl_NW_023367091.1_prot_XP_035819749.1_11 or lcl_NW_023367379.1_prot_XP_035819884.1_10) and lcl_NC_001666.2_prot_NP_043010.1_8 and lcl_NC_001666.2_prot_NP_043011.1_9 and lcl_NC_001666.2_prot_NP_043038.1_36 and lcl_NC_001666.2_prot_NP_043039.1_37 and lcl_NC_001666.2_prot_NP_043040.1_38 and lcl_NC_001666.2_prot_NP_043041.1_39 and (lcl_NC_001666.2_prot_NP_043049.1_47 or lcl_NW_023367028.1_prot_XP_035819709.1_1 or lcl_NW_023367028.1_prot_XP_035819710.1_2 or lcl_NW_023367028.1_prot_XP_035819711.1_3 or lcl_NW_023367379.1_prot_XP_035819875.1_1 or lcl_NW_023367379.1_prot_XP_035819876.1_2 or lcl_NW_023367379.1_prot_XP_035819877.1_3) and lcl_NC_001666.2_prot_NP_043050.1_48 and lcl_NC_001666.2_prot_NP_043051.1_49 and lcl_NC_001666.2_prot_NP_043052.1_50 and PSBP-1 and lcl_NC_050098.1_prot_NP_001105228.2_3532 and PSBY and PSBR and PSBX and PSBW and PSBTN and PSBO2 and PSBQA) or ((lcl_NC_001666.2_prot_NP_043004.1_2 or lcl_NW_023366717.1_prot_XP_035819497.1_3 or lcl_NW_023366795.1_prot_XP_035819550.1_1 or lcl_NW_023366795.1_prot_XP_035819554.1_4 or lcl_NW_023367091.1_prot_XP_035819748.1_1 or lcl_NW_023367280.1_prot_XP_035819849.1_2 or lcl_NW_023367379.1_prot_XP_035819883.1_11) and psbK and lcl_NC_001666.2_prot_NP_043008.1_6 and lcl_NC_001666.2_prot_NP_043013.1_11 and (lcl_NC_001666.2_prot_NP_043009.1_7 or lcl_NW_023367091.1_prot_XP_035819749.1_11 or lcl_NW_023367379.1_prot_XP_035819884.1_10) and lcl_NC_001666.2_prot_NP_043010.1_8 and lcl_NC_001666.2_prot_NP_043011.1_9 and lcl_NC_001666.2_prot_NP_043038.1_36 and lcl_NC_001666.2_prot_NP_043039.1_37 and lcl_NC_001666.2_prot_NP_043040.1_38 and lcl_NC_001666.2_prot_NP_043041.1_39 and (lcl_NC_001666.2_prot_NP_043049.1_47 or lcl_NW_023367028.1_prot_XP_035819709.1_1 or lcl_NW_023367028.1_prot_XP_035819710.1_2 or lcl_NW_023367028.1_prot_XP_035819711.1_3 or lcl_NW_023367379.1_prot_XP_035819875.1_1 or lcl_NW_023367379.1_prot_XP_035819876.1_2 or lcl_NW_023367379.1_prot_XP_035819877.1_3) and lcl_NC_001666.2_prot_NP_043050.1_48 and lcl_NC_001666.2_prot_NP_043051.1_49 and lcl_NC_001666.2_prot_NP_043052.1_50 and PSBP-1 and lcl_NC_050098.1_prot_NP_001105228.2_3532 and PSBY and PSBR and PSBX and PSBW and PSBTN and PSBQ-2 and PSBO1) or ((lcl_NC_001666.2_prot_NP_043004.1_2 or lcl_NW_023366717.1_prot_XP_035819497.1_3 or lcl_NW_023366795.1_prot_XP_035819550.1_1 or lcl_NW_023366795.1_prot_XP_035819554.1_4 or lcl_NW_023367091.1_prot_XP_035819748.1_1 or lcl_NW_023367280.1_prot_XP_035819849.1_2 or lcl_NW_023367379.1_prot_XP_035819883.1_11) and psbK and lcl_NC_001666.2_prot_NP_043008.1_6 and lcl_NC_001666.2_prot_NP_043013.1_11 and (lcl_NC_001666.2_prot_NP_043009.1_7 or lcl_NW_023367091.1_prot_XP_035819749.1_11 or lcl_NW_023367379.1_prot_XP_035819884.1_10) and lcl_NC_001666.2_prot_NP_043010.1_8 and lcl_NC_001666.2_prot_NP_043011.1_9 and lcl_NC_001666.2_prot_NP_043038.1_36 and lcl_NC_001666.2_prot_NP_043039.1_37 and lcl_NC_001666.2_prot_NP_043040.1_38 and lcl_NC_001666.2_prot_NP_043041.1_39 and (lcl_NC_001666.2_prot_NP_043049.1_47 or lcl_NW_023367028.1_prot_XP_035819709.1_1 or lcl_NW_023367028.1_prot_XP_035819710.1_2 or lcl_NW_023367028.1_prot_XP_035819711.1_3 or lcl_NW_023367379.1_prot_XP_035819875.1_1 or lcl_NW_023367379.1_prot_XP_035819876.1_2 or lcl_NW_023367379.1_prot_XP_035819877.1_3) and lcl_NC_001666.2_prot_NP_043050.1_48 and lcl_NC_001666.2_prot_NP_043051.1_49 and lcl_NC_001666.2_prot_NP_043052.1_50 and PSBP-1 and lcl_NC_050098.1_prot_NP_001105228.2_3532 and PSBY and PSBR and PSBX and PSBW and PSBTN and PSBQA and PSBO1). KEGG R09503; MetaNetX MNXR112923.
- 2 H+, proton [chloroplast] + 2 Oxidized plastocyanin [chloroplast] + Plastoquinol-9 [chloroplast] → 2 Reduced plastocyanin [chloroplast] + Plastoquinone-9 [chloroplast] + 4 H+, proton [thylakoidLumen]. Plastoquinol:oxidized-plastocyanin oxidoreductase (EC 7.1.1.6), encoded by lcl_NC_050099.1_prot_NP_001140947.1_5224. KEGG R08409.
- Oxidized ferredoxin + Photon + Reduced plastocyanin → Reduced ferredoxin + Oxidized plastocyanin in the chloroplast. photosystem I (EC 1.97.1.12), encoded by ((lcl_NC_001666.2_prot_NP_043024.1_22 or lcl_NC_050101.1_prot_XP_035816172.1_829 or lcl_NW_023366720.1_prot_XP_035819501.1_4 or lcl_NW_023366795.1_prot_XP_035819552.1_7 or lcl_NW_023366939.1_prot_XP_035819638.1_4 or lcl_NW_023366959.1_prot_XP_035819657.1_5 or lcl_NW_023366969.1_prot_XP_035819664.1_5 or lcl_NW_023366970.1_prot_XP_035819671.1_5 or lcl_NW_023366970.1_prot_XP_035819679.1_13 or lcl_NW_023367035.1_prot_XP_035819715.1_1 or lcl_NW_023367091.1_prot_XP_035819745.1_9 or lcl_NW_023367379.1_prot_XP_035819880.1_5) and (lcl_NC_001666.2_prot_NP_043025.2_23 or lcl_NW_023366970.1_prot_XP_035819680.1_12) and lcl_NC_001666.2_prot_NP_043034.1_32 and lcl_NC_001666.2_prot_NP_043044.1_42 and lcl_NC_001666.2_prot_NP_043088.1_86 and (lcl_NC_050096.1_prot_NP_001130880.1_8039 or lcl_NC_050100.1_prot_NP_001351473.1_358) and PSAO and PSAK and PSAF and PSAH2 and (lcl_NC_050097.1_prot_NP_001151823.1_4548 or lcl_NC_050102.1_prot_NP_001151214.1_2556) and lcl_NC_050102.1_prot_NP_001149459.1_1128 and PSI-P and PSAL and PSAN) or ((lcl_NC_001666.2_prot_NP_043024.1_22 or lcl_NC_050101.1_prot_XP_035816172.1_829 or lcl_NW_023366720.1_prot_XP_035819501.1_4 or lcl_NW_023366795.1_prot_XP_035819552.1_7 or lcl_NW_023366939.1_prot_XP_035819638.1_4 or lcl_NW_023366959.1_prot_XP_035819657.1_5 or lcl_NW_023366969.1_prot_XP_035819664.1_5 or lcl_NW_023366970.1_prot_XP_035819671.1_5 or lcl_NW_023366970.1_prot_XP_035819679.1_13 or lcl_NW_023367035.1_prot_XP_035819715.1_1 or lcl_NW_023367091.1_prot_XP_035819745.1_9 or lcl_NW_023367379.1_prot_XP_035819880.1_5) and (lcl_NC_001666.2_prot_NP_043025.2_23 or lcl_NW_023366970.1_prot_XP_035819680.1_12) and lcl_NC_001666.2_prot_NP_043034.1_32 and lcl_NC_001666.2_prot_NP_043044.1_42 and lcl_NC_001666.2_prot_NP_043088.1_86 and (lcl_NC_050096.1_prot_NP_001130880.1_8039 or lcl_NC_050100.1_prot_NP_001351473.1_358) and PSAO and PSAK and PSAF and (lcl_NC_050097.1_prot_NP_001151823.1_4548 or lcl_NC_050102.1_prot_NP_001151214.1_2556) and lcl_NC_050102.1_prot_NP_001149459.1_1128 and PSI-P and PSAH-1 and PSAL and PSAN) or ((lcl_NC_001666.2_prot_NP_043024.1_22 or lcl_NC_050101.1_prot_XP_035816172.1_829 or lcl_NW_023366720.1_prot_XP_035819501.1_4 or lcl_NW_023366795.1_prot_XP_035819552.1_7 or lcl_NW_023366939.1_prot_XP_035819638.1_4 or lcl_NW_023366959.1_prot_XP_035819657.1_5 or lcl_NW_023366969.1_prot_XP_035819664.1_5 or lcl_NW_023366970.1_prot_XP_035819671.1_5 or lcl_NW_023366970.1_prot_XP_035819679.1_13 or lcl_NW_023367035.1_prot_XP_035819715.1_1 or lcl_NW_023367091.1_prot_XP_035819745.1_9 or lcl_NW_023367379.1_prot_XP_035819880.1_5) and (lcl_NC_001666.2_prot_NP_043025.2_23 or lcl_NW_023366970.1_prot_XP_035819680.1_12) and lcl_NC_001666.2_prot_NP_043034.1_32 and lcl_NC_001666.2_prot_NP_043044.1_42 and lcl_NC_001666.2_prot_NP_043088.1_86 and (lcl_NC_050096.1_prot_NP_001130880.1_8039 or lcl_NC_050100.1_prot_NP_001351473.1_358) and PSAO and PSAK and PSAF and PSAH2 and (lcl_NC_050097.1_prot_NP_001151823.1_4548 or lcl_NC_050102.1_prot_NP_001151214.1_2556) and PSI-P and PSAL and PSAE-1 and PSAN) or ((lcl_NC_001666.2_prot_NP_043024.1_22 or lcl_NC_050101.1_prot_XP_035816172.1_829 or lcl_NW_023366720.1_prot_XP_035819501.1_4 or lcl_NW_023366795.1_prot_XP_035819552.1_7 or lcl_NW_023366939.1_prot_XP_035819638.1_4 or lcl_NW_023366959.1_prot_XP_035819657.1_5 or lcl_NW_023366969.1_prot_XP_035819664.1_5 or lcl_NW_023366970.1_prot_XP_035819671.1_5 or lcl_NW_023366970.1_prot_XP_035819679.1_13 or lcl_NW_023367035.1_prot_XP_035819715.1_1 or lcl_NW_023367091.1_prot_XP_035819745.1_9 or lcl_NW_023367379.1_prot_XP_035819880.1_5) and (lcl_NC_001666.2_prot_NP_043025.2_23 or lcl_NW_023366970.1_prot_XP_035819680.1_12) and lcl_NC_001666.2_prot_NP_043034.1_32 and lcl_NC_001666.2_prot_NP_043044.1_42 and lcl_NC_001666.2_prot_NP_043088.1_86 and PSAO and PSAK and PSAF and PSAH2 and (lcl_NC_050097.1_prot_NP_001151823.1_4548 or lcl_NC_050102.1_prot_NP_001151214.1_2556) and lcl_NC_050102.1_prot_NP_001149459.1_1128 and PSI-P and (lcl_NC_050096.1_prot_NP_001130880.1_8039 or lcl_NC_050100.1_prot_NP_001351473.1_358) and PSAL and PSAN) or ((lcl_NC_001666.2_prot_NP_043024.1_22 or lcl_NC_050101.1_prot_XP_035816172.1_829 or lcl_NW_023366720.1_prot_XP_035819501.1_4 or lcl_NW_023366795.1_prot_XP_035819552.1_7 or lcl_NW_023366939.1_prot_XP_035819638.1_4 or lcl_NW_023366959.1_prot_XP_035819657.1_5 or lcl_NW_023366969.1_prot_XP_035819664.1_5 or lcl_NW_023366970.1_prot_XP_035819671.1_5 or lcl_NW_023366970.1_prot_XP_035819679.1_13 or lcl_NW_023367035.1_prot_XP_035819715.1_1 or lcl_NW_023367091.1_prot_XP_035819745.1_9 or lcl_NW_023367379.1_prot_XP_035819880.1_5) and (lcl_NC_001666.2_prot_NP_043025.2_23 or lcl_NW_023366970.1_prot_XP_035819680.1_12) and lcl_NC_001666.2_prot_NP_043034.1_32 and lcl_NC_001666.2_prot_NP_043044.1_42 and lcl_NC_001666.2_prot_NP_043088.1_86 and (lcl_NC_050096.1_prot_NP_001130880.1_8039 or lcl_NC_050100.1_prot_NP_001351473.1_358) and PSAO and PSAK and PSAF and (lcl_NC_050097.1_prot_NP_001151823.1_4548 or lcl_NC_050102.1_prot_NP_001151214.1_2556) and PSI-P and PSAH-1 and PSAL and PSAE-1 and PSAN) or ((lcl_NC_001666.2_prot_NP_043024.1_22 or lcl_NC_050101.1_prot_XP_035816172.1_829 or lcl_NW_023366720.1_prot_XP_035819501.1_4 or lcl_NW_023366795.1_prot_XP_035819552.1_7 or lcl_NW_023366939.1_prot_XP_035819638.1_4 or lcl_NW_023366959.1_prot_XP_035819657.1_5 or lcl_NW_023366969.1_prot_XP_035819664.1_5 or lcl_NW_023366970.1_prot_XP_035819671.1_5 or lcl_NW_023366970.1_prot_XP_035819679.1_13 or lcl_NW_023367035.1_prot_XP_035819715.1_1 or lcl_NW_023367091.1_prot_XP_035819745.1_9 or lcl_NW_023367379.1_prot_XP_035819880.1_5) and (lcl_NC_001666.2_prot_NP_043025.2_23 or lcl_NW_023366970.1_prot_XP_035819680.1_12) and lcl_NC_001666.2_prot_NP_043034.1_32 and lcl_NC_001666.2_prot_NP_043044.1_42 and lcl_NC_001666.2_prot_NP_043088.1_86 and PSAO and PSAK and PSAF and (lcl_NC_050097.1_prot_NP_001151823.1_4548 or lcl_NC_050102.1_prot_NP_001151214.1_2556) and lcl_NC_050102.1_prot_NP_001149459.1_1128 and PSI-P and PSAH-1 and (lcl_NC_050096.1_prot_NP_001130880.1_8039 or lcl_NC_050100.1_prot_NP_001351473.1_358) and PSAL and PSAN) or ((lcl_NC_001666.2_prot_NP_043024.1_22 or lcl_NC_050101.1_prot_XP_035816172.1_829 or lcl_NW_023366720.1_prot_XP_035819501.1_4 or lcl_NW_023366795.1_prot_XP_035819552.1_7 or lcl_NW_023366939.1_prot_XP_035819638.1_4 or lcl_NW_023366959.1_prot_XP_035819657.1_5 or lcl_NW_023366969.1_prot_XP_035819664.1_5 or lcl_NW_023366970.1_prot_XP_035819671.1_5 or lcl_NW_023366970.1_prot_XP_035819679.1_13 or lcl_NW_023367035.1_prot_XP_035819715.1_1 or lcl_NW_023367091.1_prot_XP_035819745.1_9 or lcl_NW_023367379.1_prot_XP_035819880.1_5) and (lcl_NC_001666.2_prot_NP_043025.2_23 or lcl_NW_023366970.1_prot_XP_035819680.1_12) and lcl_NC_001666.2_prot_NP_043034.1_32 and lcl_NC_001666.2_prot_NP_043044.1_42 and lcl_NC_001666.2_prot_NP_043088.1_86 and PSAO and PSAK and PSAF and PSAH2 and (lcl_NC_050097.1_prot_NP_001151823.1_4548 or lcl_NC_050102.1_prot_NP_001151214.1_2556) and PSI-P and (lcl_NC_050096.1_prot_NP_001130880.1_8039 or lcl_NC_050100.1_prot_NP_001351473.1_358) and PSAL and PSAE-1 and PSAN) or ((lcl_NC_001666.2_prot_NP_043024.1_22 or lcl_NC_050101.1_prot_XP_035816172.1_829 or lcl_NW_023366720.1_prot_XP_035819501.1_4 or lcl_NW_023366795.1_prot_XP_035819552.1_7 or lcl_NW_023366939.1_prot_XP_035819638.1_4 or lcl_NW_023366959.1_prot_XP_035819657.1_5 or lcl_NW_023366969.1_prot_XP_035819664.1_5 or lcl_NW_023366970.1_prot_XP_035819671.1_5 or lcl_NW_023366970.1_prot_XP_035819679.1_13 or lcl_NW_023367035.1_prot_XP_035819715.1_1 or lcl_NW_023367091.1_prot_XP_035819745.1_9 or lcl_NW_023367379.1_prot_XP_035819880.1_5) and (lcl_NC_001666.2_prot_NP_043025.2_23 or lcl_NW_023366970.1_prot_XP_035819680.1_12) and lcl_NC_001666.2_prot_NP_043034.1_32 and lcl_NC_001666.2_prot_NP_043044.1_42 and lcl_NC_001666.2_prot_NP_043088.1_86 and PSAO and PSAK and PSAF and (lcl_NC_050097.1_prot_NP_001151823.1_4548 or lcl_NC_050102.1_prot_NP_001151214.1_2556) and PSI-P and PSAH-1 and (lcl_NC_050096.1_prot_NP_001130880.1_8039 or lcl_NC_050100.1_prot_NP_001351473.1_358) and PSAL and PSAE-1 and PSAN). KEGG R09542; MetaNetX MNXR112961.
- NADP+ + H+, proton + 2 Reduced ferredoxin ⇌ NADPH + 2 Oxidized ferredoxin in the chloroplast. Ferredoxin:NADP+ oxidoreductase (EC 1.18.1.2), encoded by (lcl_NC_050096.1_prot_XP_020399895.1_7591 or lcl_NC_050104.1_prot_NP_001336742.1_975) and (lcl_NC_050096.1_prot_XP_020399895.1_7591 or lcl_NC_050098.1_prot_NP_001104851.1_2802 or lcl_NC_050103.1_prot_NP_001149023.2_3840 or lcl_NC_050104.1_prot_NP_001336742.1_975). KEGG R01195; MetaNetX MNXR99609.
- 6 H+, proton [chloroplast] + 2 Reduced ferredoxin [chloroplast] + Plastoquinone-9 [chloroplast] → 2 Oxidized ferredoxin [chloroplast] + Plastoquinol-9 [chloroplast] + 4 H+, proton [thylakoidLumen]. ferredoxin---quinone oxidoreductase (H+-translocating); NDH-1L complex; 7.1.1.10 (EC 7.1.1.-), encoded by lcl_NC_001666.2_prot_NP_043028.1_26 or lcl_NC_001666.2_prot_NP_043029.2_27 or lcl_NC_001666.2_prot_NP_043030.1_28 or lcl_NC_001666.2_prot_NP_043076.1_74 or lcl_NC_001666.2_prot_NP_043091.1_89 or lcl_NC_001666.2_prot_NP_043092.1_90 or lcl_NC_001666.2_prot_NP_043093.1_91 or lcl_NC_001666.2_prot_NP_043102.1_100 or lcl_NC_050100.1_prot_XP_035814799.1_5953 or lcl_NC_050101.1_prot_NP_001344978.1_757 or lcl_NC_050103.1_prot_NP_001149265.1_2955 or lcl_NC_050103.1_prot_NP_001349312.1_3829 or lcl_NW_023366717.1_prot_XP_035819496.1_2 or lcl_NW_023366753.1_prot_XP_035819519.1_2 or lcl_NW_023366763.1_prot_XP_035819525.1_2 or lcl_NW_023366849.1_prot_XP_035819605.1_7 or lcl_NW_023366849.1_prot_XP_035819606.1_2 or lcl_NW_023366952.1_prot_XP_035819647.1_2 or lcl_NW_023366959.1_prot_XP_035819652.1_9 or lcl_NW_023366959.1_prot_XP_035819655.1_2 or lcl_NW_023366970.1_prot_XP_035819677.1_7 or lcl_NW_023367028.1_prot_XP_035819713.1_4 or lcl_NW_023367048.1_prot_XP_035819720.1_1 or lcl_NW_023367091.1_prot_XP_020401853.3_4 or lcl_NW_023367091.1_prot_XP_035819750.1_2 or lcl_NW_023367091.1_prot_XP_035819753.1_5 or lcl_NW_023367149.1_prot_XP_035819774.1_1 or lcl_NW_023367154.1_prot_XP_035819775.1_3 or lcl_NW_023367379.1_prot_XP_035819885.1_13 or lcl_NW_023367379.1_prot_XP_035819888.1_12. 10.7554/eLife.49305

Genes: lcl_NC_050096.1_prot_XP_020399895.1_7591, lcl_NC_050104.1_prot_NP_001336742.1_975, lcl_NC_050098.1_prot_NP_001104851.1_2802, lcl_NC_050103.1_prot_NP_001149023.2_3840, lcl_NC_050099.1_prot_NP_001140947.1_5224, lcl_NC_001666.2_prot_NP_043022.1_20, lcl_NW_023366969.1_prot_XP_035819665.1_6, lcl_NW_023367035.1_prot_XP_035819716.1_2, lcl_NW_023367379.1_prot_XP_035819882.1_6, atpF, lcl_NC_001666.2_prot_NP_043020.1_18, lcl_NC_001666.2_prot_NP_043019.1_17, lcl_NW_023366720.1_prot_XP_035819504.1_5, lcl_NW_023366753.1_prot_XP_035819521.1_7, lcl_NW_023366969.1_prot_XP_035819669.1_7, lcl_NW_023366970.1_prot_XP_035819676.1_6, lcl_NW_023366970.1_prot_XP_035819685.1_14, lcl_NW_023367035.1_prot_XP_035819717.1_3, lcl_NW_023367280.1_prot_XP_035819850.1_5, lcl_NW_023367379.1_prot_XP_035819886.1_7, atpE, lcl_NC_001666.2_prot_NP_043032.1_30, lcl_NC_050096.1_prot_XP_035820117.1_5078, lcl_NC_050096.1_prot_XP_035820119.1_5080, lcl_NC_050097.1_prot_XP_035821352.1_5057, lcl_NW_023366720.1_prot_XP_035819502.1_2, lcl_NW_023366795.1_prot_XP_035819556.1_9, lcl_NW_023366875.1_prot_XP_035819607.1_4, lcl_NW_023366939.1_prot_XP_035819635.1_3, lcl_NW_023366959.1_prot_XP_035819653.1_4, lcl_NW_023366959.1_prot_XP_035819658.1_7, lcl_NW_023366969.1_prot_XP_035819666.1_3, lcl_NW_023366970.1_prot_XP_035819672.1_3, lcl_NW_023366970.1_prot_XP_035819681.1_10, lcl_NW_023367091.1_prot_XP_035819746.1_7, lcl_NC_001666.2_prot_NP_043024.1_22, lcl_NC_050101.1_prot_XP_035816172.1_829, lcl_NW_023366720.1_prot_XP_035819501.1_4, lcl_NW_023366795.1_prot_XP_035819552.1_7, lcl_NW_023366939.1_prot_XP_035819638.1_4, lcl_NW_023366959.1_prot_XP_035819657.1_5, lcl_NW_023366969.1_prot_XP_035819664.1_5, lcl_NW_023366970.1_prot_XP_035819671.1_5, lcl_NW_023366970.1_prot_XP_035819679.1_13, lcl_NW_023367035.1_prot_XP_035819715.1_1, lcl_NW_023367091.1_prot_XP_035819745.1_9, lcl_NW_023367379.1_prot_XP_035819880.1_5, lcl_NC_001666.2_prot_NP_043025.2_23, lcl_NW_023366970.1_prot_XP_035819680.1_12, lcl_NC_001666.2_prot_NP_043034.1_32, lcl_NC_001666.2_prot_NP_043044.1_42, lcl_NC_001666.2_prot_NP_043088.1_86, lcl_NC_050096.1_prot_NP_001130880.1_8039, lcl_NC_050100.1_prot_NP_001351473.1_358, PSAO, PSAK, PSAF, PSAH2, lcl_NC_050097.1_prot_NP_001151823.1_4548, lcl_NC_050102.1_prot_NP_001151214.1_2556, lcl_NC_050102.1_prot_NP_001149459.1_1128, PSI-P, PSAL, PSAN, PSAH-1, PSAE-1, lcl_NC_001666.2_prot_NP_043004.1_2, lcl_NW_023366717.1_prot_XP_035819497.1_3, lcl_NW_023366795.1_prot_XP_035819550.1_1, lcl_NW_023366795.1_prot_XP_035819554.1_4, lcl_NW_023367091.1_prot_XP_035819748.1_1, lcl_NW_023367280.1_prot_XP_035819849.1_2, lcl_NW_023367379.1_prot_XP_035819883.1_11, psbK, lcl_NC_001666.2_prot_NP_043008.1_6, lcl_NC_001666.2_prot_NP_043013.1_11, lcl_NC_001666.2_prot_NP_043009.1_7, lcl_NW_023367091.1_prot_XP_035819749.1_11, lcl_NW_023367379.1_prot_XP_035819884.1_10, lcl_NC_001666.2_prot_NP_043010.1_8, lcl_NC_001666.2_prot_NP_043011.1_9, lcl_NC_001666.2_prot_NP_043038.1_36, lcl_NC_001666.2_prot_NP_043039.1_37, lcl_NC_001666.2_prot_NP_043040.1_38, lcl_NC_001666.2_prot_NP_043041.1_39, lcl_NC_001666.2_prot_NP_043049.1_47, lcl_NW_023367028.1_prot_XP_035819709.1_1, lcl_NW_023367028.1_prot_XP_035819710.1_2, lcl_NW_023367028.1_prot_XP_035819711.1_3, lcl_NW_023367379.1_prot_XP_035819875.1_1, lcl_NW_023367379.1_prot_XP_035819876.1_2, lcl_NW_023367379.1_prot_XP_035819877.1_3, lcl_NC_001666.2_prot_NP_043050.1_48, lcl_NC_001666.2_prot_NP_043051.1_49, lcl_NC_001666.2_prot_NP_043052.1_50, PSBP-1, lcl_NC_050098.1_prot_NP_001105228.2_3532, PSBY, PSBR, PSBX, PSBW, PSBTN, PSBO2, PSBQ-2, PSBQA, PSBO1, lcl_NC_001666.2_prot_NP_043028.1_26, lcl_NC_001666.2_prot_NP_043029.2_27, lcl_NC_001666.2_prot_NP_043030.1_28, lcl_NC_001666.2_prot_NP_043076.1_74, lcl_NC_001666.2_prot_NP_043091.1_89, lcl_NC_001666.2_prot_NP_043092.1_90, lcl_NC_001666.2_prot_NP_043093.1_91, lcl_NC_001666.2_prot_NP_043102.1_100, lcl_NC_050100.1_prot_XP_035814799.1_5953, lcl_NC_050101.1_prot_NP_001344978.1_757, lcl_NC_050103.1_prot_NP_001149265.1_2955, lcl_NC_050103.1_prot_NP_001349312.1_3829, lcl_NW_023366717.1_prot_XP_035819496.1_2, lcl_NW_023366753.1_prot_XP_035819519.1_2, lcl_NW_023366763.1_prot_XP_035819525.1_2, lcl_NW_023366849.1_prot_XP_035819605.1_7, lcl_NW_023366849.1_prot_XP_035819606.1_2, lcl_NW_023366952.1_prot_XP_035819647.1_2, lcl_NW_023366959.1_prot_XP_035819652.1_9, lcl_NW_023366959.1_prot_XP_035819655.1_2, lcl_NW_023366970.1_prot_XP_035819677.1_7, lcl_NW_023367028.1_prot_XP_035819713.1_4, lcl_NW_023367048.1_prot_XP_035819720.1_1, lcl_NW_023367091.1_prot_XP_020401853.3_4, lcl_NW_023367091.1_prot_XP_035819750.1_2, lcl_NW_023367091.1_prot_XP_035819753.1_5, lcl_NW_023367149.1_prot_XP_035819774.1_1, lcl_NW_023367154.1_prot_XP_035819775.1_3, lcl_NW_023367379.1_prot_XP_035819885.1_13, lcl_NW_023367379.1_prot_XP_035819888.1_12